One subsystem of B_producta (DriesClose/Validation-PaRMMoSaHN), a genome-scale metabolic model of an organism or community that the file does not name: 60 reactions and 5 genes.

1. Succinyl-CoA:acetyl-CoA C-acyltransferase, EC 2.3.1.9, 2.3.1.16
   CoA + 3-Oxoadipyl-CoA => Acetyl-CoA + Succinyl-CoA  (cytosol)
   Genes: OCPOBL_18985

2. acetyl-CoA:propanoyl-CoA 2-C-acetyltransferase, EC 2.3.1.9, 2.3.1.16
   Acetyl-CoA + Propionyl-CoA <=> CoA + 2-Methylacetoacetyl-CoA  (cytosol)
   Genes: OCPOBL_18985

3. butanoyl-CoA:acetyl-CoA C-butanoyltransferase, EC 2.3.1.9, 2.3.1.16
   Acetyl-CoA + Butyryl-CoA <=> CoA + 3-Oxohexanoyl-CoA  (cytosol)
   Genes: OCPOBL_18985

4. (S)-Hydroxyhexanoyl-CoA:NAD+ oxidoreductase, EC 1.1.1.35
   NAD + (S)-Hydroxyhexanoyl-CoA <=> H+ + NADH + 3-Oxohexanoyl-CoA  (cytosol)
   Genes: OCPOBL_18975

5. Octanoyl-CoA:acetyl-CoA C-acyltransferase, EC 2.3.1.9, 2.3.1.16
   Acetyl-CoA + Octanoyl-CoA <=> CoA + 3-Oxodecanoyl-CoA  (cytosol)
   Genes: OCPOBL_18985

6. (S)-Hydroxydecanoyl-CoA:NAD+ oxidoreductase, EC 1.1.1.35
   NAD + (S)-Hydroxydecanoyl-CoA <=> H+ + NADH + 3-Oxodecanoyl-CoA  (cytosol)
   Genes: OCPOBL_18975

7. myristoyl-CoA:acetylCoA C-myristoyltransferase, EC 2.3.1.9, 2.3.1.16
   Acetyl-CoA + Myristoyl-CoA <=> CoA + 3-Oxopalmitoyl-CoA  (cytosol)
   Genes: OCPOBL_18985

8. (S)-3-Hydroxyhexadecanoyl-CoA:NAD+ oxidoreductase, EC 1.1.1.35
   NAD + (S)-3-Hydroxyhexadecanoyl-CoA <=> H+ + NADH + 3-Oxopalmitoyl-CoA  (cytosol)
   Genes: OCPOBL_18975

9. Decanoyl-CoA:acetyl-CoA C-acyltransferase, EC 2.3.1.9, 2.3.1.16
   Acetyl-CoA + Decanoyl-CoA <=> CoA + 3-Oxododecanoyl-CoA  (cytosol)
   Genes: OCPOBL_18985

10. (S)-3-Hydroxydodecanoyl-CoA:NAD+ oxidoreductase, EC 1.1.1.35
   NAD + (S)-3-Hydroxydodecanoyl-CoA <=> H+ + NADH + 3-Oxododecanoyl-CoA  (cytosol)
   Genes: OCPOBL_18975

11. Hexanoyl-CoA:acetyl-CoA C-acyltransferase, EC 2.3.1.9, 2.3.1.16
   Acetyl-CoA + Hexanoyl-CoA <=> CoA + 3-Oxooctanoyl-CoA  (cytosol)
   Genes: OCPOBL_18985

12. (S)-Hydroxyoctanoyl-CoA:NAD+ oxidoreductase, EC 1.1.1.35
   NAD + (S)-Hydroxyoctanoyl-CoA <=> H+ + NADH + 3-Oxooctanoyl-CoA  (cytosol)
   Genes: OCPOBL_18975

13. rxn03796, EC 2.3.1.9, 2.3.1.16
   CoA + Benzoyl acetyl-CoA <=> H+ + Acetyl-CoA + Benzoyl-CoA  (cytosol)
   Genes: OCPOBL_18985

14. Acyl-CoA:acetyl-CoA C-acyltransferase, EC 2.3.1.9, 2.3.1.16
   Acetyl-CoA + Acyl-CoA <=> CoA + 3-Oxoacyl-CoA  (cytosol)
   Genes: OCPOBL_18985

15. (3S)-3-Hydroxyacyl-CoA:NAD+ oxidoreductase, EC 1.1.1.35
   NAD + (S)-3-Hydroxyacyl-CoA <=> H+ + NADH + 3-Oxoacyl-CoA  (cytosol)
   Genes: OCPOBL_18975

16. Lauroyl-CoA:acetyl-CoA C-acyltransferase, EC 2.3.1.9, 2.3.1.16
   Acetyl-CoA + Lauroyl-CoA <=> CoA + 3-Oxotetradecanoyl-CoA  (cytosol)
   Genes: OCPOBL_18985

17. (S)-3-Hydroxytetradecanoyl-CoA:NAD+ oxidoreductase, EC 1.1.1.35
   H+ + NADH + 3-Oxotetradecanoyl-CoA => NAD + (S)-3-Hydroxytetradecanoyl-CoA  (cytosol)
   Genes: OCPOBL_18975

18. (S)-3-Hydroxytetradecanoyl-CoA hydro-lyase, EC 4.2.1.74
   (S)-3-Hydroxytetradecanoyl-CoA <=> H2O + (2E)-Tetradecenoyl-CoA  (cytosol)
   Genes: OCPOBL_18980

19. rxn07681, EC 2.3.1.9, 2.3.1.16
   Acetyl-CoA + OPC6-CoA <=> CoA + 3-Oxo-OPC8-CoA  (cytosol)
   Genes: OCPOBL_18985

20. rxn07680, EC 1.1.1.35
   NAD + 3-Hydroxy-OPC8-CoA <=> H+ + NADH + 3-Oxo-OPC8-CoA  (cytosol)
   Genes: OCPOBL_18975

21. rxn07685, EC 2.3.1.9, 2.3.1.16
   Acetyl-CoA + OPC4-CoA <=> CoA + 3-Oxo-OPC6-CoA  (cytosol)
   Genes: OCPOBL_18985

22. rxn07684, EC 1.1.1.35
   NAD + 3-Hydroxy-OPC6-CoA <=> H+ + NADH + 3-Oxo-OPC6-CoA  (cytosol)
   Genes: OCPOBL_18975

23. rxn07689, EC 2.3.1.9, 2.3.1.16
   Acetyl-CoA + (+)-7-Isojasmonic acid CoA <=> CoA + 3-Oxo-OPC4-CoA  (cytosol)
   Genes: OCPOBL_18985

24. rxn07688, EC 1.1.1.35
   NAD + 3-Hydroxy-OPC4-CoA <=> H+ + NADH + 3-Oxo-OPC4-CoA  (cytosol)
   Genes: OCPOBL_18975

25. rxn07727, EC 2.3.1.9, 2.3.1.16
   Acetyl-CoA + (4Z,7Z,10Z,13Z,16Z,19Z)-Docosahexaenoyl-CoA <=> CoA + (6Z,9Z,12Z,15Z,18Z,21Z)-3-Oxotetracosahexa-6,9,12,15,18,21-enoyl-CoA  (cytosol)
   Genes: OCPOBL_18985

26. rxn07743, EC 2.3.1.9, 2.3.1.16
   Acetyl-CoA + (4Z,7Z,10Z,13Z,16Z)-Docosapentaenoyl-CoA <=> CoA + (6Z,9Z,12Z,15Z,18Z)-3-Oxotetracosapenta-6,9,12,15,18-enoyl-CoA  (cytosol)
   Genes: OCPOBL_18985

27. 7-methyl-3-oxo-6-octenoyl-CoA:acetyl-CoA C-acyltransferase, EC 2.3.1.9, 2.3.1.16
   CoA + 7-Methyl-3-oxo-6-octenoyl-CoA <=> Acetyl-CoA + 5-Methylhex-4-enoyl-CoA  (cytosol)
   Genes: OCPOBL_18985

28. 3-methylcrotonyl-CoA:acetyl-CoA C-acyltransferase, EC 2.3.1.9, 2.3.1.16
   CoA + 5-Methyl-3-oxo-4-hexenoyl-CoA <=> H+ + Acetyl-CoA + Dimethylacryloyl-CoA  (cytosol)
   Genes: OCPOBL_18985

29. 3-Hydroxyisopentyl-CoA hydro-lyase, EC 4.2.1.17
   3-Hydroxyisovaleryl-CoA <=> H2O + H+ + Dimethylacryloyl-CoA  (cytosol)
   Genes: OCPOBL_18980

30. (S)-3-Hydroxybutanoyl-CoA:NAD+ oxidoreductase, EC 1.1.1.35
   NAD + (S)-3-Hydroxybutyryl-CoA <=> H+ + NADH + Acetoacetyl-CoA  (cytosol)
   Genes: OCPOBL_18975

31. 3-Hydroxypropionyl-CoA hydro-lyase, EC 4.2.1.116
   3-Hydroxypropanoyl-CoA <=> H2O + Acrylyl-CoA  (cytosol)
   Genes: OCPOBL_18980

32. (S)-3-Hydroxydodecanoyl-CoA hydro-lyase, EC 4.2.1.74
   (S)-3-Hydroxydodecanoyl-CoA <=> H2O + (2E)-Dodecenoyl-CoA  (cytosol)
   Genes: OCPOBL_18980

33. (2S,3S)-3-Hydroxy-2-methylbutanoyl-CoA hydro-liase, EC 4.2.1.17
   2-methyl-3-hydroxy-butyryl-CoA <=> H2O + Tiglyl-CoA  (cytosol)
   Genes: OCPOBL_18980

34. Enoyl-CoA-hydratase-1, EC 4.2.1.17
   H2O + H+ + Tiglyl-CoA <=> 3-Hydroxy-2-methyl-butyryl-CoA  (cytosol)
   Genes: OCPOBL_18980

35. (S)-3-Hydroxyisobutyryl-CoA hydro-lyase, EC 4.2.1.17
   H2O + Methacrylyl-CoA <=> (S)-3-Hydroxyisobutyryl-CoA  (cytosol)
   Genes: OCPOBL_18980

36. (S)-3-Hydroxyhexadecanoyl-CoA hydro-lyase, EC 4.2.1.74
   (S)-3-Hydroxyhexadecanoyl-CoA <=> H2O + (2E)-Hexadecenoyl-CoA  (cytosol)
   Genes: OCPOBL_18980

37. (S)-Hydroxydecanoyl-CoA hydro-lyase, EC 4.2.1.74
   (S)-Hydroxydecanoyl-CoA <=> H2O + (2E)-Decenoyl-CoA  (cytosol)
   Genes: OCPOBL_18980

38. (S)-Hydroxyoctanoyl-CoA hydro-lyase, EC 4.2.1.74
   (S)-Hydroxyoctanoyl-CoA <=> H2O + (2E)-Octenoyl-CoA  (cytosol)
   Genes: OCPOBL_18980

39. (S)-Hydroxyhexanoyl-CoA hydro-lyase, EC 4.2.1.74
   (S)-Hydroxyhexanoyl-CoA <=> H2O + (2E)-Hexenoyl-CoA  (cytosol)
   Genes: OCPOBL_18980

40. 3alpha,7alpha,24-trihydroxy-5beta-cholestanoyl-CoA:NAD+ oxidoreductase, EC 1.1.1.35
   NAD + 3alpha,7alpha,24-Trihydroxy-5beta-cholestanoyl-CoA <=> H+ + NADH + 3alpha,7alpha-Dihydroxy-5beta-24-oxocholestanoyl-CoA  (cytosol)
   Genes: OCPOBL_18975

41. acetyl-CoA C-acyltransferase, putative / 3-ketoacyl-CoA thiolase, putative, EC 2.3.1.9, 2.3.1.16
   CoA + 3alpha,7alpha-Dihydroxy-5beta-24-oxocholestanoyl-CoA => Propionyl-CoA + Chenodeoxyglycocholoyl-CoA  (cytosol)
   Genes: OCPOBL_18985

42. 3alpha,7alpha,12alpha,24-tetrahydroxy-5beta-cholestanoyl-CoA:NAD+ oxidoreductase, EC 1.1.1.35
   NAD + 3alpha,7alpha,12alpha,24-Tetrahydroxy-5beta-cholestanoyl-CoA <=> H+ + NADH + 3alpha,7alpha,12alpha-Trihydroxy-5beta-24-oxocholestanoyl-CoA  (cytosol)
   Genes: OCPOBL_18975

43. 3alpha,7alpha,12alpha,24-tetrahydroxy-5beta-cholestanoyl-CoA:NAD+ oxidoreductase, EC 1.1.1.35
   NAD + (24R,25R)-3alpha,7alpha,12alpha,24-Tetrahydroxy-5beta-cholestan-26- oyl-CoA <=> H+ + NADH + 3alpha,7alpha,12alpha-Trihydroxy-5beta-24-oxocholestanoyl-CoA  (cytosol)
   Genes: OCPOBL_18975

44. (3S)-3-Hydroxyacyl-CoA:NAD+ oxidoreductase, EC 1.1.1.35
   NAD + (Hydroxymethylphenyl)succinyl-CoA <=> H+ + NADH + Benzoylsuccinyl-CoA  (cytosol)
   Genes: OCPOBL_18975

45. cis-2-Methyl-5-isopropylhexa-2,5-dienoyl-CoA hydro-lyase, EC 4.2.1.17
   H2O + cis-2-Methyl-5-isopropylhexa-2,5-dienoyl-CoA <=> 3-Hydroxy-2,6-dimethyl-5-methylene-heptanoyl-CoA  (cytosol)
   Genes: OCPOBL_18980

46. trans-2-Methyl-5-isopropylhexa-2,5-dienoyl-CoA hydro-lyase, EC 4.2.1.17
   H2O + trans-2-Methyl-5-isopropylhexa-2,5-dienoyl-CoA <=> 3-Hydroxy-2,6-dimethyl-5-methylene-heptanoyl-CoA  (cytosol)
   Genes: OCPOBL_18980

47. (S)-3-hydroxyacyl-CoA:NAD+ oxidoreductase, EC 1.1.1.35
   H+ + NADH + 3-Oxoadipyl-CoA => NAD + (3S)-3-Hydroxyadipyl-CoA  (cytosol)
   Genes: OCPOBL_18975

48. (3S)-3-hydroxyacyl-CoA hydro-lyase, EC 4.2.1.17
   H2O + 5-Carboxy-2-pentenoyl-CoA <=> H+ + (3S)-3-Hydroxyadipyl-CoA  (cytosol)
   Genes: OCPOBL_18980

49. (3S)-3-Hydroxyacyl-CoA hydro-lyase, EC 4.2.1.74
   (S)-3-Hydroxyacyl-CoA <=> H2O + trans-2-Enoyl-CoA  (cytosol)
   Genes: OCPOBL_18980

50. (3R)-3-Hydroxyacyl-CoA hydro-lyase, EC 4.2.1.17
   (R)-3-Hydroxyacyl-CoA <=> H2O + cis-2,3-Dehydroacyl-CoA  (cytosol)
   Genes: OCPOBL_18980

51. rxn07679, EC 4.2.1.74
   3-Hydroxy-OPC8-CoA <=> H2O + trans-2-Enoyl-OPC8-CoA  (cytosol)
   Genes: OCPOBL_18980

52. rxn07683, EC 4.2.1.74
   3-Hydroxy-OPC6-CoA <=> H2O + trans-2-Enoyl-OPC6-CoA  (cytosol)
   Genes: OCPOBL_18980

53. rxn07687, EC 4.2.1.74
   3-Hydroxy-OPC4-CoA <=> H2O + trans-2-Enoyl-OPC4-CoA  (cytosol)
   Genes: OCPOBL_18980

54. 3-hydroxy-5-methylhex-4-enoyl-CoA hydro-lyase, EC 4.2.1.17
   H2O + (2E)-5-Methylhexa-2,4-dienoyl-CoA <=> 3-Hydroxy-5-methylhex-4-enoyl-CoA  (cytosol)
   Genes: OCPOBL_18980

55. 3-hydroxy-5-methylhex-4-enoyl-CoA:NAD+ oxidoreductase, EC 1.1.1.35
   NAD + 3-Hydroxy-5-methylhex-4-enoyl-CoA <=> H+ + NADH + 5-Methyl-3-oxo-4-hexenoyl-CoA  (cytosol)
   Genes: OCPOBL_18975

56. 3-hydroxyacyl-CoA dehydratase (3-hydroxyoctadecanoyl-CoA), EC 4.2.1.17
   (S)-3-Hydroxyoctadecanoyl-CoA <=> H2O + (2E)-Octadecenoyl-CoA  (cytosol)
   Genes: OCPOBL_18980

57. 3-hydroxyacyl-CoA dehydrogenase (3-oxooctadecanoyl-CoA), EC 1.1.1.35
   NAD + (S)-3-Hydroxyoctadecanoyl-CoA => H+ + NADH + 3-Oxostearoyl-CoA  (cytosol)
   Genes: OCPOBL_18975

58. 3-ketoacyl-CoA thiolase, EC 2.3.1.9, 2.3.1.16
   CoA + 3-Oxostearoyl-CoA => H+ + Acetyl-CoA + Palmitoyl-CoA  (cytosol)
   Genes: OCPOBL_18985

59. Enoyl-CoA hydratase, EC 4.2.1.17
   H2O + H+ + Methacrylyl-CoA <=> 3-Hydroxyisobutyryl-CoA  (cytosol)
   Genes: OCPOBL_18980

60. 3-Hydroxy-2-methylpropanoate:NAD+ oxidoreductase, EC 1.1.1.35
   NAD + (2R)-3-hydroxy-2-methylpropanoate <=> H+ + NADH + (2S)-2-methyl-3-oxopropanoate  (cytosol)
   Genes: OCPOBL_06065 or OCPOBL_13295 or OCPOBL_18975

Subsystem: benzoyl-CoA biosynthesis